Oxidative Phosphorylation in an organism or community that the file does not name
Subsystem of bin72.mdl (vicru93/Community-scale-metabolic-modelling-in-AD), a genome-scale metabolic model of an organism or community that the file does not name. It holds 4 reactions and 10 genes.
The model file names no subsystems; reactions are grouped by the subsystem or pathway that their identifiers have in BiGG, VMH, KEGG or MetaCyc, so a group may be only a fragment of its pathway.

1. succinate dehyrdogenase (rxn10126_c0)
   FADH2 + Ubiquinone-8 -> FAD + H+ + Ubiquinol-8  (cytosol)
   Genes: bin72.fa_assembly.RAST.CDS.1643 and bin72.fa_assembly.RAST.CDS.1642 and bin72.fa_assembly.RAST.CDS.1643_mRNA and bin72.fa_assembly.RAST.CDS.1642_mRNA

2. NADH dehydrogenase (menaquinone-8 & 0 protons) (rxn08971_c0), EC 1.6.5.3
   NADH + H+ + Menaquinone 8 -> NAD + Menaquinol 8  (cytosol)
   Genes: bin72.fa_assembly.RAST.CDS.1562_mRNA and bin72.fa_assembly.RAST.CDS.1562

3. quinone reductase (rxn08976_c0), EC 1.6.5.2, 1.6.5.3
   NADH + H+ + 2-Demethylmenaquinone 8 -> NAD + 2-Demethylmenaquinol 8  (cytosol)
   Genes: bin72.fa_assembly.RAST.CDS.1562_mRNA and bin72.fa_assembly.RAST.CDS.1562

4. hydrogenase (ubiquinone-8: 2 protons) (periplasm) (rxn08734_c0), EC 1.18.99.1
   2 H+ [cytosol] + H2 [cytosol] + Ubiquinone-8 [cytosol] -> 2 H+ [extracellular space] + Ubiquinol-8 [cytosol]
   Genes: bin72.fa_assembly.RAST.CDS.1663 and bin72.fa_assembly.RAST.CDS.256 and bin72.fa_assembly.RAST.CDS.1663_mRNA and bin72.fa_assembly.RAST.CDS.256_mRNA

Genes: bin72.fa_assembly.RAST.CDS.1643, bin72.fa_assembly.RAST.CDS.1642, bin72.fa_assembly.RAST.CDS.1643_mRNA, bin72.fa_assembly.RAST.CDS.1642_mRNA, bin72.fa_assembly.RAST.CDS.1562_mRNA, bin72.fa_assembly.RAST.CDS.1562, bin72.fa_assembly.RAST.CDS.1663, bin72.fa_assembly.RAST.CDS.256, bin72.fa_assembly.RAST.CDS.1663_mRNA, bin72.fa_assembly.RAST.CDS.256_mRNA